One subsystem of KBase model GCF_000092265.1, a genome-scale metabolic model of Moraxella catarrhalis BBH18: 10 reactions.
The model file names no subsystems; reactions are grouped by the subsystem or pathway that their identifiers have in BiGG, VMH, KEGG or MetaCyc, so a group may be only a fragment of its pathway.

1. LPS heptose kinase I (LPS core synthesis)
   ATP + heptosyl-heptosyl-kdo2-lipidA => ADP + 4 H+ + phospho-heptosyl-heptosyl-kdo2-lipidA  (cytosol)

2. heptosyltransferase III (LPS core synthesis)
   ADP-L-glycero-D-manno-heptose + phospho-heptosyl-heptosyl-kdo2-lipidA => ADP + heptosyl-phospho-heptosyl-heptosyl-kdo2-lipidA  (cytosol)

3. LPS heptose kinase II (LPS core synthesis)
   ATP + heptosyl-phospho-heptosyl-heptosyl-kdo2-lipidA => ADP + H+ + phospho-heptosyl-phospho-heptosyl-heptosyl-kdo2-lipidA  (cytosol)

4. 3-deoxy-D-manno-octulosonic acid transferase III (LPS core biosynthesis)
   CMP-KDO + phospho-heptosyl-phospho-heptosyl-heptosyl-kdo2-lipidA => CMP + H+ + kdo-phospho-heptosyl-phospho-heptosyl-heptosyl-kdo2-lipidA  (cytosol)

5. rhamnosyltransferase I (LPS core biosynthesis)
   4 H+ + dTDP-rhamnose + kdo-phospho-heptosyl-phospho-heptosyl-heptosyl-kdo2-lipidA => dTDP + inner core oligosaccharide lipid A  (cytosol)

6. glucosyltransferase I (LPS core synthesis)
   UDP-glucose + inner core oligosaccharide lipid A => UDP + 4 H+ + glucosyl-inner core oligosaccharide lipid A  (cytosol)

7. galactosyltransferase I (LPS core synthesis)
   UDP-glucose + glucosyl-inner core oligosaccharide lipid A => UDP + galactosyl-glucosyl-inner core oligosaccharide lipid A  (cytosol)

8. glucosyltransferase II (LPS core synthesis)
   UDP-glucose + galactosyl-glucosyl-inner core oligosaccharide lipid A => UDP + glucosyl-galactosyl-glucosyl-inner core oligosaccharide lipid A  (cytosol)

9. glucosyltransferase III (LPS core synthesis)
   UDP-glucose + glucosyl-galactosyl-glucosyl-inner core oligosaccharide lipid A => UDP + glucosyl-glucosyl-galactosyl-glucosyl-inner core oligosaccharide lipid A  (cytosol)

10. heptosyltransferase IV (LPS core synthesis)
   ADP-L-glycero-D-manno-heptose + glucosyl-glucosyl-galactosyl-glucosyl-inner core oligosaccharide lipid A => ADP + core oligosaccharide lipid A  (cytosol)

Subsystem: Lipopolysaccharide Biosynthesis / Recycling